One subsystem of Gut microbiome atlas model msp_0493, a genome-scale metabolic model of [Eubacterium] sp. CAG:603 & sp.  2789STDY5608818 (metagenomic species pangenome msp_0493): 12 reactions.
The model file names no subsystems; reactions are grouped by the subsystem or pathway that their identifiers have in BiGG, VMH, KEGG or MetaCyc, so a group may be only a fragment of its pathway.

1. 2-Dehydro-3-deoxy-D-octonate-8-phosphate, EC 2.5.1.55, 4.1.2.16
   H2O + Phosphoenolpyruvate + D-Arabinose5-phosphate => Phosphate + H+ + 3-Deoxy-D-manno-octulosonate8-phosphate  (cytosol)

2. CTP:3-deoxy-D-manno-octulosonate cytidylyltransferase, EC 2.7.7.38
   CTP + KDO => PPi + CMP-KDO  (cytosol)

3. 3-deoxy-D-manno-octulosonic acid transferase, EC 2.-.-.-
   CMP-KDO + Lipid IV(A) <=> CMP + KDO-lipid IV(A)  (cytosol)

4. 3-deoxy-D-manno-octulosonic acid transferase, EC 2.-.-.-
   CMP-KDO + KDO-lipid IV(A) <=> CMP + kdo2-lipid iva  (cytosol)

5. Endotoxin Synthesis (lauroyl transferase), EC 2.3.1.-
   kdo2-lipid iva + Dodecanoyl-ACP => Lauroyl-KDO2-lipid IV(A) + ACP  (cytosol)

6. UDP-3-O-acetylglucosamine deacetylase, EC 3.5.1.-
   H2O + UDP-3-O-(beta-hydroxymyristoyl)-N-acetylglucosamine => Acetate + UDP-3-O-(beta-hydroxymyristoyl)-D-glucosamine  (cytosol)

7. UDP-3-O-(3-hydroxymyristoyl)glucosamine acyltransferase, EC 2.3.1.-
   UDP-3-O-(beta-hydroxymyristoyl)-D-glucosamine + HMA => H+ + UDP-2,3-bis(3-hydroxytetradecanoyl)glucosamine + ACP  (cytosol)

8. ATP:2,3,2',3'-tetrakis(3-hydroxytetradecanoyl)-D-glucosaminyl-beta-, EC 2.7.1.130
   ATP + Lipid A disaccharide => ADP + Lipid IV(A)  (cytosol)

9. sedoheptulose 7-phosphate isomerase, EC 5.-.-.-
   Sedoheptulose7-phosphate <=> D-Glycero-D-manno-heptose7-phosphate  (cytosol)

10. D-glycero-D-manno-heptose 7-phosphate kinase, EC 2.7.-.-, 2.7.1.-
   ATP + D-Glycero-D-manno-heptose7-phosphate => ADP + D-Glycero-D-manno-heptose1-7-bisphosphate  (cytosol)

11. D-glycero-D-manno-heptose 1,7-bisphosphate phosphatase, EC 3.1.-.-
   H2O + D-Glycero-D-manno-heptose1-7-bisphosphate => Phosphate + H+ + D-Glycero-D-manno-heptose1-phosphate  (cytosol)

12. D-glycero-D-manno-hepose 1-phosphate adenyltransferase, EC 2.7.-.-, 2.7.7.-
   ATP + D-Glycero-D-manno-heptose1-phosphate <=> PPi + ADP-D-glycero-D-manno-heptose  (cytosol)

Subsystem: Lipopolysaccharide biosynthesis